Cardiolipin Biosynthesis CL(14:0/i-15:0/17:0/18:2(9Z,11Z)) (SMP0203325)

Organism: Homo sapiens
Category: Metabolic

Description:
Cardiolipin (CL) is an important component of the inner mitochondrial membrane where it constitutes about 20% of the total lipid composition. It is essential for the optimal function of numerous enzymes that are involved in mitochondrial energy metabolism (Wikipedia). Cardiolipin biosynthesis occurs mainly in the mitochondria, but there also exists an alternative synthesis route for CDP-diacylglycerol that takes place in the endoplasmic reticulum. This second route may supplement this pathway. All membrane-localized enzymes are coloured dark green in the image. First, dihydroxyacetone phosphate (or glycerone phosphate) from glycolysis is used by the cytosolic enzyme glycerol-3-phosphate dehydrogenase [NAD(+)] to synthesize sn-glycerol 3-phosphate. Second, the mitochondrial outer membrane enzyme glycerol-3-phosphate acyltransferase esterifies an acyl-group to the sn-1 position of sn-glycerol 3-phosphate to form 1-acyl-sn-glycerol 3-phosphate (lysophosphatidic acid or LPA). Third, the enzyme 1-acyl-sn-glycerol-3-phosphate acyltransferase converts LPA into phosphatidic acid (PA or 1,2-diacyl-sn-glycerol 3-phosphate) by esterifying an acyl-group to the sn-2 position of the glycerol backbone. PA is then transferred to the inner mitochondrial membrane to continue cardiolipin synthesis. Fourth, magnesium-dependent phosphatidate cytidylyltransferase catalyzes the conversion of PA into CDP-diacylglycerol. Fifth, CDP-diacylglycerol--glycerol-3-phosphate 3-phosphatidyltransferase synthesizes phosphatidylglycerophosphate (PGP). Sixth, phosphatidylglycerophosphatase and protein-tyrosine phosphatase dephosphorylates PGP to form phosphatidylglycerol (PG). Last, cardiolipin synthase catalyzes the synthesis of cardiolipin by transferring a phosphatidyl group from a second CDP-diacylglycerol to PG. It requires a divalent metal cation cofactor.

References:
PMID 16678169, PMID 21173190, PMID 22409430, PMID 18238778, PMID 16460752, PMID 24549054, PMID 7772607, PMID 14702039, PMID 17974005